One subsystem of AGORA2 Helicobacter pylori Hp A 16, a genome-scale metabolic model of Helicobacter pylori Hp A 16, version 2.01: 4 reactions and 3 genes.
Reactions are grouped by the subsystem they have in other AGORA2 strains.

reaction | equation | compartment | EC | gene rule | PMID
Dimethylallyltranstransferase | Dimethylallyl diphosphate + Isopentenyl diphosphate -> Geranyl diphosphate + Diphosphate | cytoplasm | 2.5.1.1 | unknown genes and AYS11_RS05505 and unknown gene | -
Geranyltranstransferase | Geranyl diphosphate + Isopentenyl diphosphate -> Farnesyl diphosphate + Diphosphate | cytoplasm | 2.5.1.10 | unknown genes and AYS11_RS05505) or AYS11_RS05505 | -
Farnesyltranstransferase (Trans, Trans, Cis-Geranylgeranyl Diphosphate-Generating) | Farnesyl diphosphate + Isopentenyl diphosphate -> Diphosphate + trans,trans,cis-Geranylgeranyl diphosphate | cytoplasm | 2.5.1.- | AYS11_RS06505 | -
Squalene epoxidase (nad[c]) | H+ + NADH + O2 + squalene -> (S)-2,3-epoxysqualene + H2O + NAD+ | cytoplasm | - | WP_000494605.1 | -

Subsystem: Cholesterol metabolism